Phosphatidylethanolamine Biosynthesis PE(18:4(6Z,9Z,12Z,15Z)/18:1(11Z)) (SMP0015380, PW016252)

Organism: Homo sapiens
Category: Metabolite Pathway / Metabolic

Description:
Phosphatidylethanolamines (PE) are a class of phospholipids that incorporate a phosphoric acid headgroup into a diacylglycerol backbone. They are the second most abundant phospholipid in eukaryotic cell membranes, and contrary to phosphatidylcholine, it is concentrated with phosphatidylserine in the cell membrane's inner leaflet. In Homo sapiens, there exist two phosphatidylethanolamine biosynthesis pathways. In the visualization, all enzymes that are dark green in colour are membrane-localized. The first pathway synthesizes phosphatidylethanolamine from ethanolamine via the Kennedy pathway. First, the cytosol-localized enzyme choline/ethanolamine kinase catalyzes the conversion of choline into phosphocholine. Second, choline-phosphate cytidylyltransferase, localized to the endoplasmic reticulum membrane, catalyzes the conversion of phosphocholine to CDP-choline. Last, choline/ethanolaminephosphotransferase catalyzes phosphatidylcholine biosynthesis from CDP-choline. It requires either magnesium or manganese ions as cofactors. Phosphatidylethanolamine is also synthesized from phosphatidylserine at the mitochondrial inner membrane by phosphatidylserine decarboxylase. Phosphatidylserine, itself, is synthesized using a base-exchange reaction with phosphatidylcholine. This reaction is catalyzed by phosphatidylserine synthase which is located in the endoplasmic reticulum membrane.

Proteins:
Phosphatidylserine synthase 1 (PTDSS1, P48651); Phosphatidylserine decarboxylase proenzyme (PISD, Q9UG56); Ethanolamine-phosphate cytidylyltransferase (PCYT2, Q99447); Choline/ethanolaminephosphotransferase 1 (CEPT1, Q9Y6K0); Choline kinase alpha (CHKA, P35790)

Metabolites:
Adenosine diphosphate; Adenosine triphosphate; CDP-Ethanolamine; Carbon dioxide; Choline; Cytidine monophosphate; Cytidine triphosphate; DG(18:4(6Z,9Z,12Z,15Z)/18:1(11Z)/0:0); Ethanolamine; Hydrogen Ion; L-Serine; O-Phosphoethanolamine; PC(18:4(6Z,9Z,12Z,15Z)/18:1(11Z)); PE(18:4(6Z,9Z,12Z,15Z)/18:1(11Z)); PS(18:4(6Z,9Z,12Z,15Z)/18:1(11Z)); Pyrophosphate

Steps:
1. Ethanolamine + Adenosine triphosphate => Adenosine diphosphate + Hydrogen Ion + O-Phosphoethanolamine; catalysed by Choline kinase alpha (CHKA); EC 2.7.1.82
2. Cytidine triphosphate + O-Phosphoethanolamine => CDP-Ethanolamine + Pyrophosphate; catalysed by Ethanolamine-phosphate cytidylyltransferase (PCYT2); EC 2.7.7.14
3. CDP-Ethanolamine + DG(18:4(6Z,9Z,12Z,15Z)/18:1(11Z)/0:0) => Cytidine monophosphate + PE(18:4(6Z,9Z,12Z,15Z)/18:1(11Z)); catalysed by Choline/ethanolaminephosphotransferase 1 (CEPT1)
4. L-Serine + PC(18:4(6Z,9Z,12Z,15Z)/18:1(11Z)) => Choline + PS(18:4(6Z,9Z,12Z,15Z)/18:1(11Z)); catalysed by Phosphatidylserine synthase 1 (PTDSS1); EC 2.7.8.-
5. PS(18:4(6Z,9Z,12Z,15Z)/18:1(11Z)) => PE(18:4(6Z,9Z,12Z,15Z)/18:1(11Z)) + Carbon dioxide; catalysed by Phosphatidylserine decarboxylase proenzyme (PISD)

Linked pathways:
Phosphatidylcholine Biosynthesis via PC(18:4(6Z,9Z,12Z,15Z)/18:1(11Z))

References:
PMID 22791820, PMID 10893425, PMID 19915674, PMID 1618328, PMID 16554811, PMID 15489334, PMID 9083101, PMID 14702039